One subsystem of GCA_000020225.1 (dienerlab/2026_strain_course), a genome-scale metabolic model of an organism or community that the file does not name: 11 reactions and 8 genes.

1. Phosphoenolpyruvate:UDP-N-acetyl-D-glucosamine 1-carboxyvinyl-transferase, EC 2.5.1.7
   Phosphoenolpyruvate + UDP-N-acetylglucosamine => Phosphate + UDP-N-acetylglucosamine enolpyruvate  (cytosol)
   Genes: CP001071_1_1906
   KEGG R00660; MetaNetX MNXR105032

2. UDP-N-acetylmuramate:NADP+ oxidoreductase, EC 1.3.1.98
   H+ + NADH + UDP-N-acetylglucosamine enolpyruvate => NAD + UDP-MurNAc  (cytosol)
   Genes: CP001071_1_665
   MetaNetX MNXR108012

3. UDP-N-acetylmuramate:L-alanine ligase (ADP-forming), EC 6.3.2.8
   ATP + L-Alanine + UDP-MurNAc => Phosphate + H+ + ADP + UDP-N-acetylmuramoyl-L-alanine  (cytosol)
   Genes: CP001071_1_665 or CP001071_1_686
   MetaNetX MNXR105039

4. UDP-N-acetylmuramoyl-L-alanine:D-glutamate ligase(ADP-forming), EC 6.3.2.9
   ATP + D-Glutamate + UDP-N-acetylmuramoyl-L-alanine => Phosphate + H+ + ADP + UDP-N-acetylmuramoyl-L-alanyl-D-glutamate  (cytosol)
   Genes: CP001071_1_661
   KEGG R02783; MetaNetX MNXR105038

5. UDP-N-acetylmuramoyl-L-alanyl-D-glutamate:(L)-meso-2,6-diaminoheptanedioate gamma-ligase (ADP-forming), EC 6.3.2.13
   ATP + meso-2,6-Diaminopimelate + UDP-N-acetylmuramoyl-L-alanyl-D-glutamate => Phosphate + H+ + ADP + UDP-N-acetylmuramoyl-L-alanyl-D-gamma-glutamyl-meso-2-6-diaminopimelate  (cytosol)
   Genes: CP001071_1_658
   KEGG R02788; MetaNetX MNXR107722

6. UDP-N-acetylmuramoyl-L-alanyl-D-glutamyl-meso-2,6-diaminoheptanedioate:D-alanyl-D-alanine ligase(ADP-forming), EC 6.3.2.10
   ATP + Ala-Ala + UDP-N-acetylmuramoyl-L-alanyl-D-gamma-glutamyl-meso-2-6-diaminopimelate => Phosphate + H+ + ADP + UDP-N-acetylmuramoyl-L-alanyl-D-glutamyl-6-carboxy-L-lysyl-D-alanyl- D-alanine  (cytosol)
   Genes: CP001071_1_659
   KEGG R04617; MetaNetX MNXR109004

7. UDP-N-acetylmuramoyl-L-alanyl-gamma-D-glutamyl-meso-2,6-diaminopimeloyl-D-alanyl-D-alanine:undecaprenyl-phosphate phospho-N-acetylmuramoyl-pentapeptide-transferase, EC 2.7.8.13
   UDP-N-acetylmuramoyl-L-alanyl-D-glutamyl-6-carboxy-L-lysyl-D-alanyl- D-alanine + Undecaprenylphosphate <=> UMP + Undecaprenyl-diphospho-N-acetylmuramoyl-L-alanyl-D-glutamyl-meso-2-6-diaminopimeloyl-D-alanyl-D-alanine  (cytosol)
   Genes: CP001071_1_660

8. UDPMurAc(oyl-L-Ala-D-gamma-Glu-L-Lys-D-Ala-D-Ala):undecaprenyl-phosphate phospho-N-acetylmuramoyl-pentapeptide-transferase, EC 2.7.8.13
   UDPMurAc(oyl-L-Ala-D-gamma-Glu-L-Lys-D-Ala-D-Ala) + Undecaprenylphosphate <=> UMP + MurAc(oyl-L-Ala-D-gamma-Glu-L-Lys-D-Ala-D-Ala)-diphospho- undecaprenol  (cytosol)
   Genes: CP001071_1_660

9. UDP-N-acetylmuramate:NADP+ oxidoreductase, EC 1.3.1.98
   H+ + NADPH + UDP-N-acetylglucosamine enolpyruvate => NADP + UDP-MurNAc  (cytosol)
   Genes: CP001071_1_665
   MetaNetX MNXR105041

10. D-AlanineD-Alanine ligase (ADP-forming), EC 6.3.2.4
   ATP + 2 D-Alanine => Phosphate + H+ + ADP + Ala-Ala  (cytosol)
   Genes: CP001071_1_666
   KEGG R01150; MetaNetX MNXR95678

11. UDP-N-acetylmuramoyl-L-alanyl-D-glutamyl-L-lysine:alanyl-D-alanine ligase (ADP-forming), EC 6.3.2.10
   ATP + Ala-Ala + UDP-N-acetylmuramoyl-L-alanyl-D-glutamyl-L-lysine => Phosphate + H+ + ADP + UDP-N-acetylmuramoyl-L-alanyl-D-glutamyl-L-lysyl-D-alanyl-D-alanine  (cytosol)
   Genes: CP001071_1_659

Subsystem: PEPTIDOGLYCANSYN-PWY2